A KEGG organism pathway
Organism: Paenibacillus mucilaginosus K02 (Prokaryotes > Bacteria > Bacilli > Paenibacillus)
Genes are placed on KEGG's reference pathway by orthology. The organism may not use every step.

Reactions:
* trans,trans-Farnesyl diphosphate => Presqualene diphosphate. 2 trans,trans-Farnesyl diphosphate <=> Diphosphate + Presqualene diphosphate (R00702, EC 2.5.1.21). Catalysed by farnesyl-diphosphate farnesyltransferase: B2K_24305.
* Presqualene diphosphate => Squalene. Presqualene diphosphate + NADPH + H+ <=> Diphosphate + Squalene + NADP+ (R02872, EC 2.5.1.21). Catalysed by farnesyl-diphosphate farnesyltransferase: B2K_24305.

The pathway described above: Sesquiterpenoid and triterpenoid biosynthesis - Paenibacillus mucilaginosus K02
KEGG pathway pmw00909
Class: Metabolism > Metabolism of terpenoids and polyketides
